Lysosome - Enterobacter lignolyticus G5
KEGG pathway kle04142
Organism: Enterobacter lignolyticus G5 (Prokaryotes > Bacteria > Enterobacteria > Pluralibacter)
The steps and any description are KEGG's general ones. This genome's genes are matched to them by orthology.
Class: Cellular Processes > Transport and catabolism

Lysosomes are membrane-delimited organelles in animal cells serving as the cell's main digestive compartment to which all sorts of macromolecules are delivered for degradation. They contain more than 40 hydrolases in an acidic environment (pH of about 5). After synthesis in the ER, lysosomal enzymes are decorated with mannose-6-phosphate residues, which are recognized by mannose-6-phosphate receptors in the trans-Golgi network. They are packaged into clathrin-coated vesicles and are transported to late endosomes. Substances for digestion are acquired by the lysosomes via a series of processes including endocytosis, phagocytosis, and autophagy.

Genes
- AO703_02400: beta-N-acetylhexosaminidase [K12373; EC 3.2.1.52]
- AO703_09320: glycoside hydrolase [K01192; EC 3.2.1.25]
- AO703_15470: N(4)-(beta-N-acetylglucosaminyl)-L-asparaginase [K01444; EC 3.5.1.26]
